AAA044O16 (joshamilton/Hamilton_acI_2017): Histidine metabolism
Organism: an organism or community that the file does not name
15 reactions and 18 genes.
The model file names no subsystems; reactions are grouped by the subsystem or pathway that their identifiers have in BiGG, VMH, KEGG or MetaCyc, so a group may be only a fragment of its pathway.

- L-histidinol-phosphate => L-Histidinol in the cytosol. L-Histidinol-phosphate phosphohydrolase (EC 3.1.3.15), encoded by AAA044O16_CDS_2144.
- L-Histidinol <=> L-Histidinal in the cytosol. L-Histidinol:NAD+ oxidoreductase (EC 1.1.1.23), encoded by AAA044O16_CDS_1404.
- L-Histidinal => L-Histidine in the cytosol. L-Histidinal:NAD+ oxidoreductase (EC 1.1.1.23), encoded by AAA044O16_CDS_1404.
- L-Histidine => Urocanate in the cytosol. L-Histidine ammonia-lyase (EC 4.3.1.3), encoded by AAA044O16_CDS_1940.
- 4-Imidazolone-5-propanoate <=> Urocanate in the cytosol. 4,5-Dihydro-4-oxo-5-imidazolepropanoate hydro-lyase (EC 4.2.1.49), encoded by AAA044O16_CDS_1938.
- Imidazole acetaldehyde => 4-Imidazoleacetate in the cytosol. Imidazole acetaldehyde:NAD+ oxidoreductase (EC 1.2.1.3), encoded by AAA044O16_CDS_1623 or AAA044O16_CDS_1925 or AAA044O16_CDS_1624 or AAA044O16_CDS_2078.
- 4-Imidazolone-5-propanoate => N-Formimino-L-glutamate in the cytosol. 4-imidazolone-5-propanoate amidohydrolase (EC 3.5.2.7), encoded by AAA044O16_CDS_1939.
- L-histidinol-phosphate <=> imidazole acetol-phosphate in the cytosol. 5-Amino-2-oxopentanoate:2-oxoglutarate aminotransferase (EC 2.6.1.9), encoded by AAA044O16_CDS_1405 and unknown gene.
- L-Glutamate + Formamide => N-Formimino-L-glutamate in the cytosol. N-Formimino-L-glutamate formiminohydrolase (EC 3.5.3.8), encoded by AAA044O16_CDS_1941.
- ATP + PRPP => Phosphoribosyl-ATP in the cytosol. 1-(5-Phospho-D-ribosyl)-ATP:pyrophosphate phosphoribosyl-transferase (EC 2.4.2.17), encoded by AAA044O16_CDS_1526.
- Phosphoribosyl-ATP => Phosphoribosyl-AMP in the cytosol. Phosphoribosyl-ATP pyrophosphohydrolase (EC 3.6.1.31), encoded by AAA044O16_CDS_1527 and AAA044O16_CDS_1410.
- Phosphoribosyl-AMP <=> phosphoribosylformiminoaicar-phosphate in the cytosol. 1-(5-phospho-D-ribosyl)-AMP 1,6-hydrolase (EC 3.5.4.19), encoded by AAA044O16_CDS_1527 and AAA044O16_CDS_1410.
- phosphoribosylformiminoaicar-phosphate <=> phosphoribulosylformimino-AICAR-phosphate in the cytosol. N-(5'-Phospho-D-ribosylformimino)-5-amino-1- (EC 5.3.1.16), encoded by AAA044O16_CDS_1408.
- phosphoribulosylformimino-AICAR-phosphate => D-erythro-imidazol-glycerol-phosphate + AICAR in the cytosol. Imidazole-glycerol-3-phosphate synthase (EC 2.4.2.-, 4.1.3.-, 4.3.2.10), encoded by AAA044O16_CDS_1409 and AAA044O16_CDS_1407.
- D-erythro-imidazol-glycerol-phosphate => imidazole acetol-phosphate in the cytosol. D-erythro-1-(Imidazol-4-yl)glycerol 3-phosphate hydro-lyase (EC 4.2.1.19), encoded by AAA044O16_CDS_1406.